One subsystem of KBase model GCF_000190555.1, a genome-scale metabolic model of Deinococcus proteolyticus MRP: 8 reactions and 9 genes.
The model file names no subsystems; reactions are grouped by the subsystem or pathway that their identifiers have in BiGG, VMH, KEGG or MetaCyc, so a group may be only a fragment of its pathway.

1. (3R)-3-Hydroxybutanoyl-CoA hydro-lyase, EC 4.2.1.55
   (R)-3-Hydroxybutanoyl-CoA <=> H2O + Crotonyl-CoA  (cytosol)
   Genes: IO79_RS07235

2. isocitrate glyoxylate-lyase (succinate-forming), EC 4.1.3.1
   Isocitrate <=> Succinate + Glyoxalate  (cytosol)
   Genes: IO79_RS07690

3. (3S)-3-carboxy-3-hydroxypropanoyl-CoA glyoxylate-lyase (acetyl-CoA-forming), EC 4.1.3.24
   Malyl-CoA <=> Acetyl-CoA + Glyoxalate  (cytosol)
   Genes: IO79_RS12610

4. hydrogen-peroxide:hydrogen-peroxide oxidoreductase, EC 1.11.1.21, 1.11.1.6
   2 H2O2 => 2 H2O + O2  (cytosol)
   Genes: IO79_RS10250 and IO79_RS10340

5. 10-Formyltetrahydrofolate amidohydrolase, EC 3.5.1.10
   H2O + 10-Formyltetrahydrofolate => Formate + H+ + Tetrahydrofolate  (cytosol)
   Genes: IO79_RS05520

6. Formate:NAD+ oxidoreductase, EC 1.17.1.9, 1.2.1.2
   NAD + Formate => NADH + CO2  (cytosol)
   Genes: IO79_RS10840 or IO79_RS10850

7. glycolaldehyde:NAD+ oxidoreductase, EC 1.2.1.21
   H2O + NAD + Glycolaldehyde => NADH + 2 H+ + Glycolate  (cytosol)

8. Glycolate:oxygen 2-oxidoreductase, EC 1.1.3.15
   O2 + Glycolate => H2O2 + Glyoxalate  (cytosol)
   Genes: IO79_RS10280

Genes: IO79_RS07235, IO79_RS07690, IO79_RS10250, IO79_RS10340, IO79_RS10280, IO79_RS05520, IO79_RS10840, IO79_RS10850, IO79_RS12610

Subsystem: Glyoxylate and dicarboxylate metabolism